Pathway: Metabolic pathways - Flavobacterium ammonificans (part 1 of 5)
KEGG pathway fao01100
Organism: Flavobacterium ammonificans (Prokaryotes > Bacteria > Bacteroidota > Flavobacterium)
Genes are placed on KEGG's reference pathway by orthology. The organism may not use every step.
Class: Pathway map

Fatty acid biosynthesis, elongation (module M00083, complete in this genome)
1) Acetyl-[acyl-carrier protein] + Malonyl-[acyl-carrier protein] <=> Acetoacetyl-[acp]. Acetyl-[acyl-carrier protein] + Malonyl-[acyl-carrier protein] <=> Acetoacetyl-[acp] + CO2 + Acyl-carrier protein (R04355, EC 2.3.1.179). Catalysed by 3-oxoacyl-[acyl-carrier-protein] synthase II: fabF (SHINM13_04160).
2) Acetoacetyl-[acp] <=> (3R)-3-Hydroxybutanoyl-[acyl-carrier protein]. (3R)-3-Hydroxybutanoyl-[acyl-carrier protein] + NADP+ <=> Acetoacetyl-[acp] + NADPH + H+ (R04533, EC 1.1.1.100). Catalysed by 3-oxoacyl-[acyl-carrier protein] reductase: SHINM13_16740.
3) (3R)-3-Hydroxybutanoyl-[acyl-carrier protein] <=> But-2-enoyl-[acyl-carrier protein]. (3R)-3-Hydroxybutanoyl-[acyl-carrier protein] <=> But-2-enoyl-[acyl-carrier protein] + H2O (R04428, EC 4.2.1.59). Catalysed by UDP-3-O-[3-hydroxymyristoyl] N-acetylglucosamine deacetylase / 3-hydroxyacyl-[acyl-carrier-protein] dehydratase: fabZ (SHINM13_16660).
4) But-2-enoyl-[acyl-carrier protein] <=> Butyryl-[acp]. Butyryl-[acp] + NAD+ <=> But-2-enoyl-[acyl-carrier protein] + NADH + H+ (R04429, EC 1.3.1.9). Catalysed by enoyl-[acyl-carrier protein] reductase / trans-2-enoyl-CoA reductase (NAD+): fabV (SHINM13_15770); enoyl-[acyl-carrier protein] reductase II: SHINM13_20210.
5) Butyryl-[acp] + Malonyl-[acyl-carrier protein] <=> 3-Oxohexanoyl-[acp]. Butyryl-[acp] + Malonyl-[acyl-carrier protein] <=> 3-Oxohexanoyl-[acp] + CO2 + Acyl-carrier protein (R04952, EC 2.3.1.179). Catalysed by 3-oxoacyl-[acyl-carrier-protein] synthase II: fabF.
6) 3-Oxohexanoyl-[acp] <=> (3R)-3-Hydroxyhexanoyl-[acyl-carrier protein]. (3R)-3-Hydroxyhexanoyl-[acyl-carrier protein] + NADP+ <=> 3-Oxohexanoyl-[acp] + NADPH + H+ (R04953, EC 1.1.1.100). Catalysed by 3-oxoacyl-[acyl-carrier protein] reductase: SHINM13_16740.
7) (3R)-3-Hydroxyhexanoyl-[acyl-carrier protein] <=> trans-Hex-2-enoyl-[acp]. (3R)-3-Hydroxyhexanoyl-[acyl-carrier protein] <=> trans-Hex-2-enoyl-[acp] + H2O (R04954, EC 4.2.1.59). Catalysed by UDP-3-O-[3-hydroxymyristoyl] N-acetylglucosamine deacetylase / 3-hydroxyacyl-[acyl-carrier-protein] dehydratase: fabZ.
8) trans-Hex-2-enoyl-[acp] <=> Hexanoyl-[acp]. Hexanoyl-[acp] + NAD+ <=> trans-Hex-2-enoyl-[acp] + NADH + H+ (R04955, EC 1.3.1.9). Catalysed by enoyl-[acyl-carrier protein] reductase / trans-2-enoyl-CoA reductase (NAD+): fabV; enoyl-[acyl-carrier protein] reductase II: SHINM13_20210.
9) Hexanoyl-[acp] + Malonyl-[acyl-carrier protein] <=> 3-Oxooctanoyl-[acp]. Hexanoyl-[acp] + Malonyl-[acyl-carrier protein] <=> 3-Oxooctanoyl-[acp] + CO2 + Acyl-carrier protein (R04957, EC 2.3.1.179). Catalysed by 3-oxoacyl-[acyl-carrier-protein] synthase II: fabF.
10) 3-Oxooctanoyl-[acp] <=> (3R)-3-Hydroxyoctanoyl-[acyl-carrier protein]. (3R)-3-Hydroxyoctanoyl-[acyl-carrier protein] + NADP+ <=> 3-Oxooctanoyl-[acp] + NADPH + H+ (R04536, EC 1.1.1.100). Catalysed by 3-oxoacyl-[acyl-carrier protein] reductase: SHINM13_16740.
11) (3R)-3-Hydroxyoctanoyl-[acyl-carrier protein] <=> trans-Oct-2-enoyl-[acp]. (3R)-3-Hydroxyoctanoyl-[acyl-carrier protein] <=> trans-Oct-2-enoyl-[acp] + H2O (R04537, EC 4.2.1.59). Catalysed by UDP-3-O-[3-hydroxymyristoyl] N-acetylglucosamine deacetylase / 3-hydroxyacyl-[acyl-carrier-protein] dehydratase: fabZ.
12) trans-Oct-2-enoyl-[acp] <=> Octanoyl-[acp]. Octanoyl-[acp] + NAD+ <=> trans-Oct-2-enoyl-[acp] + NADH + H+ (R04958, EC 1.3.1.9). Catalysed by enoyl-[acyl-carrier protein] reductase / trans-2-enoyl-CoA reductase (NAD+): fabV; enoyl-[acyl-carrier protein] reductase II: SHINM13_20210.
13) Octanoyl-[acp] + Malonyl-[acyl-carrier protein] <=> 3-Oxodecanoyl-[acp]. Octanoyl-[acp] + Malonyl-[acyl-carrier protein] <=> 3-Oxodecanoyl-[acp] + CO2 + Acyl-carrier protein (R04960, EC 2.3.1.179). Catalysed by 3-oxoacyl-[acyl-carrier-protein] synthase II: fabF.
14) 3-Oxodecanoyl-[acp] <=> (3R)-3-Hydroxydecanoyl-[acyl-carrier protein]. (3R)-3-Hydroxydecanoyl-[acyl-carrier protein] + NADP+ <=> 3-Oxodecanoyl-[acp] + NADPH (R04534, EC 1.1.1.100). Catalysed by 3-oxoacyl-[acyl-carrier protein] reductase: SHINM13_16740.
15) (3R)-3-Hydroxydecanoyl-[acyl-carrier protein] <=> trans-Dec-2-enoyl-[acp]. (3R)-3-Hydroxydecanoyl-[acyl-carrier protein] <=> trans-Dec-2-enoyl-[acp] + H2O (R04535, EC 4.2.1.59). Catalysed by UDP-3-O-[3-hydroxymyristoyl] N-acetylglucosamine deacetylase / 3-hydroxyacyl-[acyl-carrier-protein] dehydratase: fabZ.
16) trans-Dec-2-enoyl-[acp] <=> Decanoyl-[acp]. Decanoyl-[acp] + NAD+ <=> trans-Dec-2-enoyl-[acp] + NADH + H+ (R04961, EC 1.3.1.9). Catalysed by enoyl-[acyl-carrier protein] reductase / trans-2-enoyl-CoA reductase (NAD+): fabV; enoyl-[acyl-carrier protein] reductase II: SHINM13_20210.
17) Decanoyl-[acp] + Malonyl-[acyl-carrier protein] <=> 3-Oxododecanoyl-[acp]. Decanoyl-[acp] + Malonyl-[acyl-carrier protein] <=> 3-Oxododecanoyl-[acp] + CO2 + Acyl-carrier protein (R04963, EC 2.3.1.179). Catalysed by 3-oxoacyl-[acyl-carrier-protein] synthase II: fabF.
18) 3-Oxododecanoyl-[acp] <=> (3R)-3-Hydroxydodecanoyl-[acyl-carrier protein]. (3R)-3-Hydroxydodecanoyl-[acyl-carrier protein] + NADP+ <=> 3-Oxododecanoyl-[acp] + NADPH + H+ (R04964, EC 1.1.1.100). Catalysed by 3-oxoacyl-[acyl-carrier protein] reductase: SHINM13_16740.
19) (3R)-3-Hydroxydodecanoyl-[acyl-carrier protein] <=> trans-Dodec-2-enoyl-[acp]. (3R)-3-Hydroxydodecanoyl-[acyl-carrier protein] <=> trans-Dodec-2-enoyl-[acp] + H2O (R04965, EC 4.2.1.59). Catalysed by UDP-3-O-[3-hydroxymyristoyl] N-acetylglucosamine deacetylase / 3-hydroxyacyl-[acyl-carrier-protein] dehydratase: fabZ.
20) trans-Dodec-2-enoyl-[acp] <=> Dodecanoyl-[acyl-carrier protein]. Dodecanoyl-[acyl-carrier protein] + NAD+ <=> trans-Dodec-2-enoyl-[acp] + NADH + H+ (R04724, EC 1.3.1.9). Catalysed by enoyl-[acyl-carrier protein] reductase / trans-2-enoyl-CoA reductase (NAD+): fabV; enoyl-[acyl-carrier protein] reductase II: SHINM13_20210.
21) Dodecanoyl-[acyl-carrier protein] + Malonyl-[acyl-carrier protein] <=> 3-Oxotetradecanoyl-[acp]. Dodecanoyl-[acyl-carrier protein] + Malonyl-[acyl-carrier protein] <=> 3-Oxotetradecanoyl-[acp] + CO2 + Acyl-carrier protein (R04726, EC 2.3.1.179). Catalysed by 3-oxoacyl-[acyl-carrier-protein] synthase II: fabF.
22) 3-Oxotetradecanoyl-[acp] <=> (3R)-3-Hydroxytetradecanoyl-[acyl-carrier protein]. (3R)-3-Hydroxytetradecanoyl-[acyl-carrier protein] + NADP+ <=> 3-Oxotetradecanoyl-[acp] + NADPH + H+ (R04566, EC 1.1.1.100). Catalysed by 3-oxoacyl-[acyl-carrier protein] reductase: SHINM13_16740.
23) (3R)-3-Hydroxytetradecanoyl-[acyl-carrier protein] <=> trans-Tetradec-2-enoyl-[acp]. (3R)-3-Hydroxytetradecanoyl-[acyl-carrier protein] <=> trans-Tetradec-2-enoyl-[acp] + H2O (R04568, EC 4.2.1.59). Catalysed by UDP-3-O-[3-hydroxymyristoyl] N-acetylglucosamine deacetylase / 3-hydroxyacyl-[acyl-carrier-protein] dehydratase: fabZ.
24) trans-Tetradec-2-enoyl-[acp] <=> Tetradecanoyl-[acp]. Tetradecanoyl-[acp] + NAD+ <=> trans-Tetradec-2-enoyl-[acp] + NADH + H+ (R04966, EC 1.3.1.9). Catalysed by enoyl-[acyl-carrier protein] reductase / trans-2-enoyl-CoA reductase (NAD+): fabV; enoyl-[acyl-carrier protein] reductase II: SHINM13_20210.
25) Tetradecanoyl-[acp] + Malonyl-[acyl-carrier protein] <=> 3-Oxohexadecanoyl-[acp]. Tetradecanoyl-[acp] + Malonyl-[acyl-carrier protein] <=> 3-Oxohexadecanoyl-[acp] + CO2 + Acyl-carrier protein (R04968, EC 2.3.1.179). Catalysed by 3-oxoacyl-[acyl-carrier-protein] synthase II: fabF.
26) 3-Oxohexadecanoyl-[acp] <=> (3R)-3-Hydroxypalmitoyl-[acyl-carrier protein]. (3R)-3-Hydroxypalmitoyl-[acyl-carrier protein] + NADP+ <=> 3-Oxohexadecanoyl-[acp] + NADPH + H+ (R04543, EC 1.1.1.100). Catalysed by 3-oxoacyl-[acyl-carrier protein] reductase: SHINM13_16740.
27) (3R)-3-Hydroxypalmitoyl-[acyl-carrier protein] <=> trans-Hexadec-2-enoyl-[acp]. (3R)-3-Hydroxypalmitoyl-[acyl-carrier protein] <=> trans-Hexadec-2-enoyl-[acp] + H2O (R04544, EC 4.2.1.59). Catalysed by UDP-3-O-[3-hydroxymyristoyl] N-acetylglucosamine deacetylase / 3-hydroxyacyl-[acyl-carrier-protein] dehydratase: fabZ.
28) trans-Hexadec-2-enoyl-[acp] <=> Hexadecanoyl-[acp]. Hexadecanoyl-[acp] + NAD+ <=> trans-Hexadec-2-enoyl-[acp] + NADH + H+ (R04969, EC 1.3.1.9). Catalysed by enoyl-[acyl-carrier protein] reductase / trans-2-enoyl-CoA reductase (NAD+): fabV; enoyl-[acyl-carrier protein] reductase II: SHINM13_20210.

Valine/isoleucine biosynthesis, pyruvate => valine / 2-oxobutanoate => isoleucine (module M00019, complete in this genome)
1) Pyruvate <=> (S)-2-Acetolactate. (S)-2-Acetolactate + CO2 <=> 2 Pyruvate (R00226, EC 2.2.1.6). Catalysed by acetolactate synthase I/II/III large subunit: ilvB (SHINM13_17200); acetolactate synthase I/III small subunit: ilvH (SHINM13_17190).
2) (S)-2-Acetolactate <=> 3-Hydroxy-3-methyl-2-oxobutanoic acid (R05071, EC 1.1.1.86). Catalysed by ketol-acid reductoisomerase: ilvC (SHINM13_17180).
3) 3-Hydroxy-3-methyl-2-oxobutanoic acid => (R)-2,3-Dihydroxy-3-methylbutanoate. (R)-2,3-Dihydroxy-3-methylbutanoate + NADP+ <=> 3-Hydroxy-3-methyl-2-oxobutanoic acid + NADPH + H+ (R04440, EC 1.1.1.86). Catalysed by ketol-acid reductoisomerase: ilvC.
Alternative to steps 2-3: (S)-2-Acetolactate => (R)-2,3-Dihydroxy-3-methylbutanoate. (R)-2,3-Dihydroxy-3-methylbutanoate + NADP+ <=> (S)-2-Acetolactate + NADPH + H+ (R04439, EC 1.1.1.86). Catalysed by ketol-acid reductoisomerase: ilvC.
4) (R)-2,3-Dihydroxy-3-methylbutanoate <=> 3-Methyl-2-oxobutanoic acid. (R)-2,3-Dihydroxy-3-methylbutanoate <=> 3-Methyl-2-oxobutanoic acid + H2O (R04441, EC 4.2.1.9). Catalysed by dihydroxy-acid dehydratase: ilvD (SHINM13_17210).
5) 3-Methyl-2-oxobutanoic acid <=> L-Valine. L-Valine + 2-Oxoglutarate <=> 3-Methyl-2-oxobutanoic acid + L-Glutamate (R01214, EC 2.6.1.42). Catalysed by branched-chain amino acid aminotransferase: SHINM13_11710, SHINM13_13300.
6) New starting compound: 2-Oxobutanoate <=> (S)-2-Aceto-2-hydroxybutanoate. Pyruvate + 2-Oxobutanoate <=> (S)-2-Aceto-2-hydroxybutanoate + CO2 (R08648, EC 2.2.1.6). Catalysed by acetolactate synthase I/II/III large subunit: ilvB; acetolactate synthase I/III small subunit: ilvH.
7) (S)-2-Aceto-2-hydroxybutanoate <=> (R)-3-Hydroxy-3-methyl-2-oxopentanoate (R05069, EC 1.1.1.86). Catalysed by ketol-acid reductoisomerase: ilvC.
8) (R)-3-Hydroxy-3-methyl-2-oxopentanoate => (R)-2,3-Dihydroxy-3-methylpentanoate. (R)-2,3-Dihydroxy-3-methylpentanoate + NADP+ <=> (R)-3-Hydroxy-3-methyl-2-oxopentanoate + NADPH + H+ (R05068, EC 1.1.1.86). Catalysed by ketol-acid reductoisomerase: ilvC.
9) (R)-2,3-Dihydroxy-3-methylpentanoate <=> (S)-3-Methyl-2-oxopentanoic acid. (R)-2,3-Dihydroxy-3-methylpentanoate <=> (S)-3-Methyl-2-oxopentanoic acid + H2O (R05070, EC 4.2.1.9). Catalysed by dihydroxy-acid dehydratase: ilvD.
10) (S)-3-Methyl-2-oxopentanoic acid <=> L-Isoleucine. L-Isoleucine + 2-Oxoglutarate <=> (S)-3-Methyl-2-oxopentanoic acid + L-Glutamate (R02199, EC 2.6.1.42). Catalysed by branched-chain amino acid aminotransferase: SHINM13_11710, SHINM13_13300.

De novo purine biosynthesis, PRPP + glutamine => IMP (module M00048, complete in this genome)
1) 5-Phospho-alpha-D-ribose 1-diphosphate + L-Glutamine <=> 5-Phosphoribosylamine. 5-Phosphoribosylamine + Diphosphate + L-Glutamate <=> L-Glutamine + 5-Phospho-alpha-D-ribose 1-diphosphate + H2O (R01072, EC 2.4.2.14). Catalysed by amidophosphoribosyltransferase: purF (SHINM13_04110).
2) 5-Phosphoribosylamine <=> 5'-Phosphoribosylglycinamide. ATP + 5-Phosphoribosylamine + Glycine <=> ADP + Orthophosphate + 5'-Phosphoribosylglycinamide (R04144, EC 6.3.4.13). Catalysed by phosphoribosylamine---glycine ligase: purD (SHINM13_05620).
3) 5'-Phosphoribosylglycinamide <=> 5'-Phosphoribosyl-N-formylglycinamide. 10-Formyltetrahydrofolate + 5'-Phosphoribosylglycinamide <=> Tetrahydrofolate + 5'-Phosphoribosyl-N-formylglycinamide (R04325, EC 2.1.2.2). Catalysed by phosphoribosylglycinamide formyltransferase 1: purN (SHINM13_04140).
4) 5'-Phosphoribosyl-N-formylglycinamide <=> 2-(Formamido)-N1-(5'-phosphoribosyl)acetamidine. ATP + 5'-Phosphoribosyl-N-formylglycinamide + L-Glutamine + H2O <=> ADP + Orthophosphate + 2-(Formamido)-N1-(5'-phosphoribosyl)acetamidine + L-Glutamate (R04463, EC 6.3.5.3). Catalysed by phosphoribosylformylglycinamidine synthase: purL (SHINM13_13500).
5) 2-(Formamido)-N1-(5'-phosphoribosyl)acetamidine <=> Aminoimidazole ribotide. ATP + 2-(Formamido)-N1-(5'-phosphoribosyl)acetamidine <=> ADP + Orthophosphate + Aminoimidazole ribotide (R04208, EC 6.3.3.1). Catalysed by phosphoribosylformylglycinamidine cyclo-ligase: purM (SHINM13_20370).
6) Aminoimidazole ribotide <=> 5-Carboxyamino-1-(5-phospho-D-ribosyl)imidazole. ATP + Aminoimidazole ribotide + HCO3- <=> ADP + Orthophosphate + 5-Carboxyamino-1-(5-phospho-D-ribosyl)imidazole (R07404, EC 6.3.4.18). Catalysed by 5-(carboxyamino)imidazole ribonucleotide synthase: purK (SHINM13_09860).
7) 5-Carboxyamino-1-(5-phospho-D-ribosyl)imidazole <=> 1-(5-Phospho-D-ribosyl)-5-amino-4-imidazolecarboxylate (R07405, EC 5.4.99.18). Catalysed by 5-(carboxyamino)imidazole ribonucleotide mutase: purE (SHINM13_09850).
8) 1-(5-Phospho-D-ribosyl)-5-amino-4-imidazolecarboxylate <=> 1-(5'-Phosphoribosyl)-5-amino-4-(N-succinocarboxamide)-imidazole. ATP + 1-(5-Phospho-D-ribosyl)-5-amino-4-imidazolecarboxylate + L-Aspartate <=> ADP + Orthophosphate + 1-(5'-Phosphoribosyl)-5-amino-4-(N-succinocarboxamide)-imidazole (R04591, EC 6.3.2.6). Catalysed by phosphoribosylaminoimidazole-succinocarboxamide synthase: purC (SHINM13_18150).
9) 1-(5'-Phosphoribosyl)-5-amino-4-(N-succinocarboxamide)-imidazole <=> 1-(5'-Phosphoribosyl)-5-amino-4-imidazolecarboxamide. 1-(5'-Phosphoribosyl)-5-amino-4-(N-succinocarboxamide)-imidazole <=> Fumarate + 1-(5'-Phosphoribosyl)-5-amino-4-imidazolecarboxamide (R04559, EC 4.3.2.2). Catalysed by adenylosuccinate lyase: purB (SHINM13_12810).
10) 1-(5'-Phosphoribosyl)-5-amino-4-imidazolecarboxamide <=> 1-(5'-Phosphoribosyl)-5-formamido-4-imidazolecarboxamide. 10-Formyltetrahydrofolate + 1-(5'-Phosphoribosyl)-5-amino-4-imidazolecarboxamide <=> Tetrahydrofolate + 1-(5'-Phosphoribosyl)-5-formamido-4-imidazolecarboxamide (R04560, EC 2.1.2.3). Catalysed by phosphoribosylaminoimidazolecarboxamide formyltransferase / IMP cyclohydrolase: purH (SHINM13_08840).
11) 1-(5'-Phosphoribosyl)-5-formamido-4-imidazolecarboxamide <=> IMP. IMP + H2O <=> 1-(5'-Phosphoribosyl)-5-formamido-4-imidazolecarboxamide (R01127, EC 3.5.4.10). Catalysed by phosphoribosylaminoimidazolecarboxamide formyltransferase / IMP cyclohydrolase: purH.

Heme biosynthesis, plants and bacteria, glutamate => heme (module M00121, complete in this genome)
1) L-Glutamate <=> L-Glutamyl-tRNA(Glu). tRNA(Glu) + L-Glutamate + ATP <=> L-Glutamyl-tRNA(Glu) + Diphosphate + AMP (R05578, EC 6.1.1.17). Catalysed by glutamyl-tRNA synthetase: gltX (SHINM13_05830).
2) L-Glutamyl-tRNA(Glu) <=> (S)-4-Amino-5-oxopentanoate. L-Glutamyl-tRNA(Glu) + NADPH + H+ <=> (S)-4-Amino-5-oxopentanoate + tRNA(Glu) + NADP+ (R04109, EC 1.2.1.70). Catalysed by glutamyl-tRNA reductase: hemA (SHINM13_04880).
3) (S)-4-Amino-5-oxopentanoate <=> 5-Aminolevulinate. 5-Aminolevulinate <=> (S)-4-Amino-5-oxopentanoate (R02272, EC 5.4.3.8). Catalysed by glutamate-1-semialdehyde 2,1-aminomutase: hemL (SHINM13_00560).
4) 5-Aminolevulinate <=> Porphobilinogen. 2 5-Aminolevulinate <=> Porphobilinogen + 2 H2O (R00036, EC 4.2.1.24). Catalysed by porphobilinogen synthase: hemB (SHINM13_04830).
5) Porphobilinogen <=> Hydroxymethylbilane. 4 Porphobilinogen + H2O <=> Hydroxymethylbilane + 4 Ammonia (R00084, EC 2.5.1.61). Catalysed by hydroxymethylbilane synthase: hemC (SHINM13_04870).
6) Hydroxymethylbilane <=> Uroporphyrinogen III. Hydroxymethylbilane <=> Uroporphyrinogen III + H2O (R03165, EC 4.2.1.75). Catalysed by uroporphyrinogen-III synthase: SHINM13_03260, hemD (SHINM13_04860).
7) Uroporphyrinogen III <=> Coproporphyrinogen III. Uroporphyrinogen III <=> Coproporphyrinogen III + 4 CO2 (R03197, EC 4.1.1.37). Catalysed by uroporphyrinogen decarboxylase: hemE (SHINM13_04850).
8) Coproporphyrinogen III <=> Protoporphyrinogen IX. Coproporphyrinogen III + Oxygen <=> Protoporphyrinogen IX + 2 CO2 + 2 H2O (R03220, EC 1.3.3.3). Catalysed by coproporphyrinogen III oxidase: hemF (SHINM13_04840). Alternatively: Coproporphyrinogen III + 2 S-Adenosyl-L-methionine <=> Protoporphyrinogen IX + 2 CO2 + 2 L-Methionine + 2 5'-Deoxyadenosine (R06895, EC 1.3.98.3). Catalysed by oxygen-independent coproporphyrinogen III oxidase: hemN (SHINM13_19010).
9) Protoporphyrinogen IX <=> Protoporphyrin. Protoporphyrinogen IX + 3 Acceptor <=> Protoporphyrin + 3 Reduced acceptor (R12605, EC 1.3.99.-). Catalysed by protoporphyrinogen IX oxidase: SHINM13_04910.
10) Protoporphyrin <=> Heme. Protoporphyrin + Fe2+ <=> Heme + 2 H+ (R00310, EC 4.98.1.1). Catalysed by protoporphyrin/coproporphyrin ferrochelatase: hemH (SHINM13_04900).

Histidine biosynthesis, PRPP => histidine (module M00026, complete in this genome)
1) 5-Phospho-alpha-D-ribose 1-diphosphate <=> 1-(5-Phospho-D-ribosyl)-ATP. 1-(5-Phospho-D-ribosyl)-ATP + Diphosphate <=> ATP + 5-Phospho-alpha-D-ribose 1-diphosphate (R01071, EC 2.4.2.17). Catalysed by ATP phosphoribosyltransferase: hisG (SHINM13_16880).
2) 1-(5-Phospho-D-ribosyl)-ATP <=> Phosphoribosyl-AMP. 1-(5-Phospho-D-ribosyl)-ATP + H2O <=> Phosphoribosyl-AMP + Diphosphate (R04035, EC 3.6.1.31). Catalysed by phosphoribosyl-AMP cyclohydrolase / phosphoribosyl-ATP pyrophosphohydrolase: hisIE (SHINM13_16960).
3) Phosphoribosyl-AMP <=> 5-(5-Phospho-D-ribosylaminoformimino)-1-(5-phosphoribosyl)-imidazole-4-carboxamide. Phosphoribosyl-AMP + H2O <=> 5-(5-Phospho-D-ribosylaminoformimino)-1-(5-phosphoribosyl)-imidazole-4-carboxamide (R04037, EC 3.5.4.19). Catalysed by phosphoribosyl-AMP cyclohydrolase / phosphoribosyl-ATP pyrophosphohydrolase: hisIE.
4) 5-(5-Phospho-D-ribosylaminoformimino)-1-(5-phosphoribosyl)-imidazole-4-carboxamide <=> N-(5'-Phospho-D-1'-ribulosylformimino)-5-amino-1-(5''-phospho-D-ribosyl)-4-imidazolecarboxamide (R04640, EC 5.3.1.16). Catalysed by phosphoribosylformimino-5-aminoimidazole carboxamide ribotide isomerase: hisA (SHINM13_16940).
5) N-(5'-Phospho-D-1'-ribulosylformimino)-5-amino-1-(5''-phospho-D-ribosyl)-4-imidazolecarboxamide <=> D-erythro-1-(Imidazol-4-yl)glycerol 3-phosphate. N-(5'-Phospho-D-1'-ribulosylformimino)-5-amino-1-(5''-phospho-D-ribosyl)-4-imidazolecarboxamide + L-Glutamine <=> D-erythro-1-(Imidazol-4-yl)glycerol 3-phosphate + 1-(5'-Phosphoribosyl)-5-amino-4-imidazolecarboxamide + L-Glutamate (R04558, EC 4.3.2.10). Catalysed by imidazole glycerol-phosphate synthase subunit HisF: hisF (SHINM13_16950); imidazole glycerol-phosphate synthase subunit HisH: hisH (SHINM13_16930).
6) D-erythro-1-(Imidazol-4-yl)glycerol 3-phosphate <=> 3-(Imidazol-4-yl)-2-oxopropyl phosphate. D-erythro-1-(Imidazol-4-yl)glycerol 3-phosphate <=> 3-(Imidazol-4-yl)-2-oxopropyl phosphate + H2O (R03457, EC 4.2.1.19). Catalysed by imidazoleglycerol-phosphate dehydratase / histidinol-phosphatase: hisB (SHINM13_16920).
7) 3-(Imidazol-4-yl)-2-oxopropyl phosphate <=> L-Histidinol phosphate. L-Histidinol phosphate + 2-Oxoglutarate <=> 3-(Imidazol-4-yl)-2-oxopropyl phosphate + L-Glutamate (R03243, EC 2.6.1.9). Catalysed by histidinol-phosphate aminotransferase: hisC (SHINM13_16900).
8) L-Histidinol phosphate <=> L-Histidinol. L-Histidinol phosphate + H2O <=> L-Histidinol + Orthophosphate (R03013, EC 3.1.3.15). Catalysed by imidazoleglycerol-phosphate dehydratase / histidinol-phosphatase: hisB.
9) L-Histidinol <=> L-Histidinal. L-Histidinol + NAD+ <=> L-Histidinal + NADH + H+ (R03012, EC 1.1.1.23). Catalysed by histidinol dehydrogenase: hisD (SHINM13_16890).
10) L-Histidinal <=> L-Histidine. L-Histidinal + H2O + NAD+ <=> L-Histidine + NADH + H+ (R01163, EC 1.1.1.23). Catalysed by histidinol dehydrogenase: hisD.

Lysine biosynthesis, DAP aminotransferase pathway, aspartate => lysine (module M00527, complete in this genome)
1) L-Aspartate <=> 4-Phospho-L-aspartate. ATP + L-Aspartate <=> ADP + 4-Phospho-L-aspartate (R00480, EC 2.7.2.4). Catalysed by aspartate kinase: lysC (SHINM13_02790); bifunctional aspartokinase / homoserine dehydrogenase 1: thrA_1 (SHINM13_09070), thrA_2 (SHINM13_18080).
2) 4-Phospho-L-aspartate <=> L-Aspartate 4-semialdehyde. L-Aspartate 4-semialdehyde + Orthophosphate + NADP+ <=> 4-Phospho-L-aspartate + NADPH + H+ (R02291, EC 1.2.1.11). Catalysed by aspartate-semialdehyde dehydrogenase: asd (SHINM13_07960).
3) L-Aspartate 4-semialdehyde <=> (2S,4S)-4-Hydroxy-2,3,4,5-tetrahydrodipicolinate. L-Aspartate 4-semialdehyde + Pyruvate <=> (2S,4S)-4-Hydroxy-2,3,4,5-tetrahydrodipicolinate + H2O (R10147, EC 4.3.3.7). Catalysed by 4-hydroxy-tetrahydrodipicolinate synthase: dapA (SHINM13_15710).
4) (2S,4S)-4-Hydroxy-2,3,4,5-tetrahydrodipicolinate <=> 2,3,4,5-Tetrahydrodipicolinate. 2,3,4,5-Tetrahydrodipicolinate + NAD+ + H2O <=> (2S,4S)-4-Hydroxy-2,3,4,5-tetrahydrodipicolinate + NADH + H+ (R04198, EC 1.17.1.8). Catalysed by 4-hydroxy-tetrahydrodipicolinate reductase: dapB (SHINM13_11520). Alternatively: 2,3,4,5-Tetrahydrodipicolinate + NADP+ + H2O <=> (2S,4S)-4-Hydroxy-2,3,4,5-tetrahydrodipicolinate + NADPH + H+ (R04199, EC 1.17.1.8). Catalysed by 4-hydroxy-tetrahydrodipicolinate reductase: dapB.
5) 2,3,4,5-Tetrahydrodipicolinate <=> LL-2,6-Diaminoheptanedioate. LL-2,6-Diaminoheptanedioate + 2-Oxoglutarate <=> 2,3,4,5-Tetrahydrodipicolinate + L-Glutamate + H2O (R07613, EC 2.6.1.83). Catalysed by LL-diaminopimelate aminotransferase: aspC3 (SHINM13_09240).
6) LL-2,6-Diaminoheptanedioate <=> meso-2,6-Diaminoheptanedioate (R02735, EC 5.1.1.7). Catalysed by diaminopimelate epimerase: dapF (SHINM13_00120).
7) meso-2,6-Diaminoheptanedioate <=> L-Lysine. meso-2,6-Diaminoheptanedioate <=> L-Lysine + CO2 (R00451, EC 4.1.1.20). Catalysed by diaminopimelate decarboxylase: SHINM13_12840.

Deoxyribonucleotide biosynthesis, ADP/GDP/CDP/UDP => dATP/dGTP/dCTP/dUTP (module M00053, complete in this genome)
1) ADP <=> dADP. dADP + Thioredoxin disulfide + H2O <=> Thioredoxin + ADP (R02017, EC 1.17.4.1). Catalysed by ribonucleoside-diphosphate reductase alpha chain: nrdA (SHINM13_02690); ribonucleoside-diphosphate reductase beta chain: nrdB (SHINM13_02700).
2) dADP <=> dATP. ATP + dADP <=> ADP + dATP (R01137, EC 2.7.4.6). Catalysed by nucleoside-diphosphate kinase: ndk (SHINM13_19580).
3) New starting compound: GDP <=> dGDP. dGDP + Thioredoxin disulfide + H2O <=> GDP + Thioredoxin (R02019, EC 1.17.4.1). Catalysed by ribonucleoside-diphosphate reductase alpha chain: nrdA; ribonucleoside-diphosphate reductase beta chain: nrdB.
4) dGDP <=> dGTP. ATP + dGDP <=> ADP + dGTP (R01857, EC 2.7.4.6). Catalysed by nucleoside-diphosphate kinase: ndk.
5) New starting compound: CDP <=> dCDP. dCDP + Thioredoxin disulfide + H2O <=> Thioredoxin + CDP (R02024, EC 1.17.4.1). Catalysed by ribonucleoside-diphosphate reductase alpha chain: nrdA; ribonucleoside-diphosphate reductase beta chain: nrdB.
6) dCDP <=> dCTP. ATP + dCDP <=> ADP + dCTP (R02326, EC 2.7.4.6). Catalysed by nucleoside-diphosphate kinase: ndk.
7) New starting compound: UDP <=> dUDP. dUDP + Thioredoxin disulfide + H2O <=> Thioredoxin + UDP (R02018, EC 1.17.4.1). Catalysed by ribonucleoside-diphosphate reductase alpha chain: nrdA; ribonucleoside-diphosphate reductase beta chain: nrdB.
8) dUDP <=> dUTP. ATP + dUDP <=> ADP + dUTP (R02331, EC 2.7.4.6). Catalysed by nucleoside-diphosphate kinase: ndk.

Gluconeogenesis, oxaloacetate => fructose-6P (module M00003, complete in this genome)
1) Oxaloacetate <=> Phosphoenolpyruvate. ATP + Oxaloacetate <=> ADP + Phosphoenolpyruvate + CO2 (R00341, EC 4.1.1.49). Catalysed by phosphoenolpyruvate carboxykinase (ATP): pckA (SHINM13_16870).
2) Phosphoenolpyruvate <=> 2-Phospho-D-glycerate. 2-Phospho-D-glycerate <=> Phosphoenolpyruvate + H2O (R00658, EC 4.2.1.11). Catalysed by enolase 1/2/3: eno (SHINM13_10340).
3) 2-Phospho-D-glycerate <=> 3-Phospho-D-glycerate (R01518, EC 5.4.2.12). Catalysed by 2,3-bisphosphoglycerate-independent phosphoglycerate mutase: gpmI (SHINM13_01510).
4) 3-Phospho-D-glycerate <=> 3-Phospho-D-glyceroyl phosphate. ATP + 3-Phospho-D-glycerate <=> ADP + 3-Phospho-D-glyceroyl phosphate (R01512, EC 2.7.2.3). Catalysed by phosphoglycerate kinase: pgk (SHINM13_05040).
5) 3-Phospho-D-glyceroyl phosphate <=> D-Glyceraldehyde 3-phosphate. D-Glyceraldehyde 3-phosphate + Orthophosphate + NAD+ <=> 3-Phospho-D-glyceroyl phosphate + NADH + H+ (R01061, EC 1.2.1.12). Catalysed by glyceraldehyde 3-phosphate dehydrogenase (phosphorylating): gapA2 (SHINM13_00140), gapA1 (SHINM13_11360), gapA3 (SHINM13_17880).
6) D-Glyceraldehyde 3-phosphate <=> Glycerone phosphate (R01015, EC 5.3.1.1). Catalysed by triosephosphate isomerase (TIM): tpiA (SHINM13_15480).
7) Glycerone phosphate + D-Glyceraldehyde 3-phosphate <=> D-Fructose 1,6-bisphosphate. D-Fructose 1,6-bisphosphate <=> Glycerone phosphate + D-Glyceraldehyde 3-phosphate (R01068, EC 4.1.2.13). Catalysed by fructose-bisphosphate aldolase, class II: fbaA (SHINM13_08870).
8) D-Fructose 1,6-bisphosphate <=> D-Fructose 6-phosphate. D-Fructose 1,6-bisphosphate + H2O <=> D-Fructose 6-phosphate + Orthophosphate (R00762, EC 3.1.3.11). Catalysed by fructose-1,6-bisphosphatase I: fbp (SHINM13_11680).

Citrate cycle, first carbon oxidation, oxaloacetate => 2-oxoglutarate (module M00010, complete in this genome)
1) Oxaloacetate + Acetyl-CoA <=> Citrate. Citrate + CoA <=> Acetyl-CoA + H2O + Oxaloacetate (R00351, EC 2.3.3.1). Catalysed by citrate synthase: gltA (SHINM13_10350).
2) Citrate <=> Isocitrate. Citrate <=> cis-Aconitate + H2O (R01325, EC 4.2.1.3). Catalysed by aconitate hydratase 2 / 2-methylisocitrate dehydratase: acnB (SHINM13_00190). Then: Isocitrate <=> cis-Aconitate + H2O (R01900, EC 4.2.1.3). Catalysed by aconitate hydratase 2 / 2-methylisocitrate dehydratase: acnB. Alternatively: Citrate <=> Isocitrate (R01324, EC 4.2.1.3). Catalysed by aconitate hydratase 2 / 2-methylisocitrate dehydratase: acnB.
3) Isocitrate <=> 2-Oxoglutarate. Isocitrate + NADP+ <=> Oxalosuccinate + NADPH + H+ (R01899, EC 1.1.1.42). Catalysed by isocitrate dehydrogenase: leuB_1 (SHINM13_01070), SHINM13_12960. Then: Oxalosuccinate <=> 2-Oxoglutarate + CO2 (R00268, EC 1.1.1.42). Catalysed by isocitrate dehydrogenase: leuB_1, SHINM13_12960. Alternatively: Isocitrate + NADP+ <=> 2-Oxoglutarate + CO2 + NADPH + H+ (R00267, EC 1.1.1.42). Catalysed by isocitrate dehydrogenase: leuB_1, SHINM13_12960.

Tryptophan biosynthesis, chorismate => tryptophan (module M00023, complete in this genome)
1) Chorismate <=> Anthranilate. Chorismate + Ammonia <=> Anthranilate + Pyruvate + H2O (R00985, EC 4.1.3.27). Catalysed by anthranilate synthase component I: trpE (SHINM13_18630); anthranilate synthase component II: pabA (SHINM13_18640). Alternatively: Chorismate + L-Glutamine <=> Anthranilate + Pyruvate + L-Glutamate (R00986, EC 4.1.3.27). Catalysed by anthranilate synthase component I: trpE; anthranilate synthase component II: pabA.
2) Anthranilate <=> N-(5-Phospho-D-ribosyl)anthranilate. N-(5-Phospho-D-ribosyl)anthranilate + Diphosphate <=> Anthranilate + 5-Phospho-alpha-D-ribose 1-diphosphate (R01073, EC 2.4.2.18). Catalysed by anthranilate phosphoribosyltransferase: trpD (SHINM13_18650).
3) N-(5-Phospho-D-ribosyl)anthranilate <=> 1-(2-Carboxyphenylamino)-1-deoxy-D-ribulose 5-phosphate (R03509, EC 5.3.1.24). Catalysed by phosphoribosylanthranilate isomerase: trpF (SHINM13_18670).
4) 1-(2-Carboxyphenylamino)-1-deoxy-D-ribulose 5-phosphate <=> Indoleglycerol phosphate. 1-(2-Carboxyphenylamino)-1-deoxy-D-ribulose 5-phosphate <=> Indoleglycerol phosphate + CO2 + H2O (R03508, EC 4.1.1.48). Catalysed by indole-3-glycerol phosphate synthase: trpC (SHINM13_18660).
5) Indoleglycerol phosphate <=> L-Tryptophan. L-Serine + Indoleglycerol phosphate <=> L-Tryptophan + D-Glyceraldehyde 3-phosphate + H2O (R02722, EC 4.2.1.20). Catalysed by tryptophan synthase alpha chain: trpA (SHINM13_18690); tryptophan synthase beta chain: trpB (SHINM13_18680).

Threonine biosynthesis, aspartate => homoserine => threonine (module M00018, complete in this genome)
1) L-Aspartate <=> 4-Phospho-L-aspartate. Reaction R00480 (lysC, thrA_1, thrA_2), as in step 1 of module M00527.
2) 4-Phospho-L-aspartate <=> L-Aspartate 4-semialdehyde. Reaction R02291 (asd), as in step 2 of module M00527.
3) L-Aspartate 4-semialdehyde <=> L-Homoserine. L-Homoserine + NAD+ <=> L-Aspartate 4-semialdehyde + NADH + H+ (R01773, EC 1.1.1.3). Catalysed by bifunctional aspartokinase / homoserine dehydrogenase 1: thrA_1, thrA_2. Alternatively: L-Homoserine + NADP+ <=> L-Aspartate 4-semialdehyde + NADPH + H+ (R01775, EC 1.1.1.3). Catalysed by bifunctional aspartokinase / homoserine dehydrogenase 1: thrA_1, thrA_2.
4) L-Homoserine <=> O-Phospho-L-homoserine. ATP + L-Homoserine <=> ADP + O-Phospho-L-homoserine (R01771, EC 2.7.1.39). Catalysed by homoserine kinase: thrB (SHINM13_18090).
5) O-Phospho-L-homoserine <=> L-Threonine. O-Phospho-L-homoserine + H2O <=> L-Threonine + Orthophosphate (R01466, EC 4.2.3.1). Catalysed by threonine synthase: SHINM13_18100.

Guanine ribonucleotide biosynthesis, IMP => GDP,GTP (module M00050, complete in this genome)
1) IMP <=> Xanthosine 5'-phosphate. IMP + NAD+ + H2O <=> Xanthosine 5'-phosphate + NADH + H+ (R01130, EC 1.1.1.205). Catalysed by IMP dehydrogenase: guaB (SHINM13_12800).
2) Xanthosine 5'-phosphate <=> GMP. ATP + Xanthosine 5'-phosphate + Ammonia <=> AMP + Diphosphate + GMP (R01230, EC 6.3.5.2). Catalysed by GMP synthase (glutamine-hydrolysing): guaA (SHINM13_20280). Alternatively: ATP + Xanthosine 5'-phosphate + L-Glutamine + H2O <=> AMP + Diphosphate + GMP + L-Glutamate (R01231, EC 6.3.5.2). Catalysed by GMP synthase (glutamine-hydrolysing): guaA.
3) GMP <=> GDP. ATP + GMP <=> ADP + GDP (R00332, EC 2.7.4.8). Catalysed by guanylate kinase: gmk (SHINM13_07120).
4) GDP <=> GTP. ATP + GDP <=> ADP + GTP (R00330, EC 2.7.4.6). Catalysed by nucleoside-diphosphate kinase: ndk.

Pyrimidine ribonucleotide biosynthesis, UMP => UDP/UTP,CDP/CTP (module M00052, complete in this genome)
1) UMP <=> UDP. ATP + UMP <=> ADP + UDP (R00158, EC 2.7.4.22). Catalysed by uridylate kinase: pyrH (SHINM13_03360).
2) UDP <=> UTP. ATP + UDP <=> ADP + UTP (R00156, EC 2.7.4.6). Catalysed by nucleoside-diphosphate kinase: ndk.
3) UTP <=> CTP. ATP + UTP + Ammonia <=> ADP + Orthophosphate + CTP (R00571, EC 6.3.4.2). Catalysed by CTP synthase: pyrG (SHINM13_20250). Alternatively: ATP + UTP + L-Glutamine + H2O <=> ADP + Orthophosphate + CTP + L-Glutamate (R00573, EC 6.3.4.2). Catalysed by CTP synthase: pyrG.
4) CTP <=> CDP. ATP + CDP <=> ADP + CTP (R00570, EC 2.7.4.6). Catalysed by nucleoside-diphosphate kinase: ndk.

Pentose phosphate pathway, non-oxidative phase, fructose-6P => ribose-5P (module M00007, complete in this genome)
1) D-Fructose 6-phosphate + D-Glyceraldehyde 3-phosphate <=> D-Erythrose 4-phosphate + D-Xylulose 5-phosphate (R01067, EC 2.2.1.1). Catalysed by transketolase: tktA (SHINM13_19930), tktC (SHINM13_19940).
2) D-Erythrose 4-phosphate + D-Fructose 6-phosphate <=> Sedoheptulose 7-phosphate + D-Glyceraldehyde 3-phosphate. Sedoheptulose 7-phosphate + D-Glyceraldehyde 3-phosphate <=> D-Erythrose 4-phosphate + D-Fructose 6-phosphate (R08575, EC 2.2.1.2). Catalysed by transaldolase: tal (SHINM13_17660).
3) Sedoheptulose 7-phosphate + D-Glyceraldehyde 3-phosphate <=> D-Ribose 5-phosphate + D-Xylulose 5-phosphate (R01641, EC 2.2.1.1). Catalysed by transketolase: tktA, tktC.
